One subsystem of EromaleaeSJ2008 (maureencarey/paradigm), a genome-scale metabolic model of an organism or community that the file does not name: 6 reactions and 4 genes.
The model file names no subsystems; reactions are grouped by the subsystem or pathway that their identifiers have in BiGG, VMH, KEGG or MetaCyc, so a group may be only a fragment of its pathway.

reaction | equation | compartment | EC | gene rule | PMID
Nucleoside diphosphate kinase  ATPIDP | ATP + IDP -> ADP + ITP | cytoplasm | 2.7.4.6 | EROM_061520-t26_1-p1 | -
Guanylate cyclase | GTP -> 3',5'-Cyclic GMP + H+ + Diphosphate | cytoplasm | 4.6.1.1, 4.6.1.2 | EROM_090470 or EROM_111040 | -
DGTP:pyruvate 2-O-phosphotransferase, cytosol | DGDP + H+ + Phosphoenolpyruvate -> DGTP + Pyruvate | cytoplasm | 2.7.1.40 | EROM_091040 | -
ATP:dGDP phosphotransferase, mitochondria | ATP + DGDP + H+ -> ADP + DGTP | cytoplasm | 2.7.4.6 | EROM_061520-t26_1-p1 | -
ATP:GDP phosphotransferase, mitochondria | ATP + GDP + H+ -> ADP + GTP | cytoplasm | 2.7.4.6 | EROM_061520-t26_1-p1 | -
(S)(+)-allantoin amidohydrolase | Allantoin + H2O + H+ -> Allantoate | cytoplasm | 3.5.2.5 | - | -

Genes: EROM_061520-t26_1-p1, EROM_090470, EROM_111040, EROM_091040

Subsystem: Purine metabolism